Pathway: Glycolysis / Gluconeogenesis - Paenibacillus mucilaginosus K02
KEGG pathway pmw00010
Organism: Paenibacillus mucilaginosus K02 (Prokaryotes > Bacteria > Bacilli > Paenibacillus)
The steps and any description are KEGG's general ones. This genome's genes are matched to them by orthology.
Class: Metabolism > Carbohydrate metabolism

[Glycolysis (Embden-Meyerhof pathway), glucose => pyruvate (module M00001, complete in this genome)]
1. alpha-D-Glucose => alpha-D-Glucose 6-phosphate. ATP + alpha-D-Glucose <=> ADP + alpha-D-Glucose 6-phosphate (R01786, EC 2.7.1.2). Catalysed by glucokinase: B2K_09240, B2K_29685, B2K_00960.
2. alpha-D-Glucose 6-phosphate <=> D-Fructose 6-phosphate (R13199, EC 5.3.1.9). Catalysed by glucose-6-phosphate isomerase: pgi (B2K_03000).
3. D-Fructose 6-phosphate => D-Fructose 1,6-bisphosphate. ATP + D-Fructose 6-phosphate <=> ADP + D-Fructose 1,6-bisphosphate (R00756, EC 2.7.1.11). Catalysed by 6-phosphofructokinase 1: B2K_09650.
4. D-Fructose 1,6-bisphosphate <=> Glycerone phosphate + D-Glyceraldehyde 3-phosphate (R01068, EC 4.1.2.13). Catalysed by fructose-bisphosphate aldolase, class II: B2K_29180, B2K_36220.
5. Glycerone phosphate <=> D-Glyceraldehyde 3-phosphate. D-Glyceraldehyde 3-phosphate <=> Glycerone phosphate (R01015, EC 5.3.1.1). Catalysed by triosephosphate isomerase (TIM): tpiA (B2K_01015).
6. D-Glyceraldehyde 3-phosphate <=> 3-Phospho-D-glyceroyl phosphate. D-Glyceraldehyde 3-phosphate + Orthophosphate + NAD+ <=> 3-Phospho-D-glyceroyl phosphate + NADH + H+ (R01061, EC 1.2.1.12, 1.2.1.59). Catalysed by glyceraldehyde 3-phosphate dehydrogenase (phosphorylating): gapA (B2K_01005), B2K_11730; glyceraldehyde-3-phosphate dehydrogenase (NAD(P)+) (phosphorylating): gapA (B2K_13685). Alternatively: D-Glyceraldehyde 3-phosphate + Orthophosphate + NADP+ <=> 3-Phospho-D-glyceroyl phosphate + NADPH + H+ (R01063, EC 1.2.1.59). Catalysed by glyceraldehyde-3-phosphate dehydrogenase (NAD(P)+) (phosphorylating): gapA.
7. 3-Phospho-D-glyceroyl phosphate <=> 3-Phospho-D-glycerate. ATP + 3-Phospho-D-glycerate <=> ADP + 3-Phospho-D-glyceroyl phosphate (R01512, EC 2.7.2.3). Catalysed by phosphoglycerate kinase: pgk (B2K_01010).
8. 3-Phospho-D-glycerate <=> 2-Phospho-D-glycerate. 2-Phospho-D-glycerate <=> 3-Phospho-D-glycerate (R01518, EC 5.4.2.11, 5.4.2.12). Catalysed by 2,3-bisphosphoglycerate-dependent phosphoglycerate mutase: B2K_01555, B2K_17570; 2,3-bisphosphoglycerate-independent phosphoglycerate mutase: B2K_01020; 2,3-bisphosphoglycerate-dependent phosphoglycerate mutase: B2K_15430, B2K_29365.
9. 2-Phospho-D-glycerate <=> Phosphoenolpyruvate. 2-Phospho-D-glycerate <=> Phosphoenolpyruvate + H2O (R00658, EC 4.2.1.11). Catalysed by enolase 1/2/3: eno (B2K_01025).
10. Phosphoenolpyruvate => Pyruvate. ATP + Pyruvate <=> ADP + Phosphoenolpyruvate (R00200, EC 2.7.1.40). Catalysed by pyruvate kinase: B2K_08125, B2K_02145.

[Gluconeogenesis, oxaloacetate => fructose-6P (module M00003, complete in this genome)]
1. Oxaloacetate => Phosphoenolpyruvate. ATP + Oxaloacetate <=> ADP + Phosphoenolpyruvate + CO2 (R00341, EC 4.1.1.49). Catalysed by phosphoenolpyruvate carboxykinase (ATP): B2K_13690.
2. Phosphoenolpyruvate <=> 2-Phospho-D-glycerate. Reaction R00658 (eno), as in step 9 of module M00001.
3. 2-Phospho-D-glycerate <=> 3-Phospho-D-glycerate. Reaction R01518 (B2K_01555, B2K_17570, B2K_01020, B2K_15430, B2K_29365), as in step 8 of module M00001.
4. 3-Phospho-D-glycerate <=> 3-Phospho-D-glyceroyl phosphate. Reaction R01512 (pgk), as in step 7 of module M00001.
5. 3-Phospho-D-glyceroyl phosphate <=> D-Glyceraldehyde 3-phosphate. Reaction R01061 (gapA, B2K_11730), as in step 6 of module M00001. Alternatively: Reaction R01063 (gapA), as in step 6 of module M00001.
6. D-Glyceraldehyde 3-phosphate <=> Glycerone phosphate. Reaction R01015 (tpiA), as in step 5 of module M00001.
7. Glycerone phosphate + D-Glyceraldehyde 3-phosphate <=> D-Fructose 1,6-bisphosphate. Reaction R01068 (B2K_29180, B2K_36220), as in step 4 of module M00001.
8. D-Fructose 1,6-bisphosphate => D-Fructose 6-phosphate. D-Fructose 1,6-bisphosphate + H2O <=> D-Fructose 6-phosphate + Orthophosphate (R00762, EC 3.1.3.11). Catalysed by fructose-1,6-bisphosphatase II: glpX (B2K_04720).

[Pyruvate oxidation, pyruvate => acetyl-CoA (module M00307, complete in this genome)]
1. Pyruvate + Thiamin diphosphate => 2-(alpha-Hydroxyethyl)thiamine diphosphate. Pyruvate + Thiamin diphosphate <=> 2-(alpha-Hydroxyethyl)thiamine diphosphate + CO2 (R00014, EC 1.2.4.1). Catalysed by pyruvate dehydrogenase E1 component subunit alpha: B2K_30305; pyruvate dehydrogenase E1 component subunit beta: B2K_30300.
2. 2-(alpha-Hydroxyethyl)thiamine diphosphate + Enzyme N6-(lipoyl)lysine <=> [Dihydrolipoyllysine-residue acetyltransferase] S-acetyldihydrolipoyllysine + Thiamin diphosphate (R03270, EC 1.2.4.1). Catalysed by pyruvate dehydrogenase E1 component subunit alpha: B2K_30305; pyruvate dehydrogenase E1 component subunit beta: B2K_30300.
3. [Dihydrolipoyllysine-residue acetyltransferase] S-acetyldihydrolipoyllysine <=> Acetyl-CoA + Enzyme N6-(dihydrolipoyl)lysine. Acetyl-CoA + Enzyme N6-(dihydrolipoyl)lysine <=> CoA + [Dihydrolipoyllysine-residue acetyltransferase] S-acetyldihydrolipoyllysine (R02569, EC 2.3.1.12). Catalysed by pyruvate dehydrogenase E2 component (dihydrolipoyllysine-residue acetyltransferase): B2K_30295.
Alternative to steps 1-3: Pyruvate => Acetyl-CoA. Pyruvate + CoA + NAD+ <=> Acetyl-CoA + CO2 + NADH + H+ (R00209, EC 1.2.1.104). Catalysed by pyruvate dehydrogenase E1 component subunit alpha: B2K_30305; pyruvate dehydrogenase E1 component subunit beta: B2K_30300; dihydrolipoyl dehydrogenase: B2K_14910, B2K_30290; pyruvate dehydrogenase E2 component (dihydrolipoyllysine-residue acetyltransferase): B2K_30295. Alternatively: 2 Reduced ferredoxin + Acetyl-CoA + CO2 + 2 H+ <=> 2 Oxidized ferredoxin + Pyruvate + CoA (R01196, EC 1.2.7.1, 1.2.7.11). Catalysed by pyruvate ferredoxin oxidoreductase alpha subunit: B2K_17920; pyruvate ferredoxin oxidoreductase gamma subunit: B2K_17915; 2-oxoglutarate/2-oxoacid ferredoxin oxidoreductase subunit alpha: B2K_26280; 2-oxoglutarate/2-oxoacid ferredoxin oxidoreductase subunit beta: B2K_26275.
4. Enzyme N6-(dihydrolipoyl)lysine <=> Enzyme N6-(lipoyl)lysine. Enzyme N6-(dihydrolipoyl)lysine + NAD+ <=> Enzyme N6-(lipoyl)lysine + NADH + H+ (R07618, EC 1.8.1.4). Catalysed by dihydrolipoyl dehydrogenase: B2K_14910, B2K_30290.

[Further reactions]
alpha-D-Glucose <=> beta-D-Glucose (R01602, EC 5.1.3.3). Catalysed by aldose 1-epimerase: B2K_20095, B2K_14075, B2K_05285.
beta-D-Glucose => beta-D-Glucose 6-phosphate. ATP + beta-D-Glucose <=> ADP + beta-D-Glucose 6-phosphate (R01600, EC 2.7.1.2). Catalysed by glucokinase: B2K_09240, B2K_29685, B2K_00960.
alpha-D-Glucose 6-phosphate <=> beta-D-Glucose 6-phosphate (R02739, EC 5.3.1.9). Catalysed by glucose-6-phosphate isomerase: pgi.
alpha-D-Glucose 6-phosphate <=> beta-D-Fructose 6-phosphate (R02740, EC 5.3.1.9). Catalysed by glucose-6-phosphate isomerase: pgi.
Pyruvate <=> Phosphoenolpyruvate. ATP + Pyruvate + Orthophosphate <=> AMP + Phosphoenolpyruvate + Diphosphate (R00206, EC 2.7.9.1). Catalysed by pyruvate, orthophosphate dikinase: B2K_08370.
Acetate => Acetyl-CoA. ATP + Acetate + CoA <=> AMP + Diphosphate + Acetyl-CoA (R00235, EC 6.2.1.1). Catalysed by acetyl-CoA synthetase: B2K_27340.
Acetaldehyde <=> Acetate. Acetaldehyde + NAD+ + H2O <=> Acetate + NADH + H+ (R00710, EC 1.2.1.3). Catalysed by aldehyde dehydrogenase (NAD+): B2K_06680, B2K_14470.
(S)-Lactate <=> Pyruvate. (S)-Lactate + NAD+ <=> Pyruvate + NADH + H+ (R00703, EC 1.1.1.27). Catalysed by L-lactate dehydrogenase: B2K_05475, B2K_24090.
Ethanol <=> Acetaldehyde. Ethanol + NADP+ <=> Acetaldehyde + NADPH + H+ (R00746, EC 1.1.1.2). Catalysed by alcohol dehydrogenase (NADP+): B2K_17455, B2K_20670.
Ethanol <=> Acetaldehyde. Ethanol + NAD+ <=> Acetaldehyde + NADH + H+ (R00754, EC 1.1.1.1). Catalysed by S-(hydroxymethyl)glutathione dehydrogenase / alcohol dehydrogenase: B2K_03685, B2K_24895, B2K_25720; acetaldehyde dehydrogenase / alcohol dehydrogenase: B2K_08885.
D-Glucose 1-phosphate <=> alpha-D-Glucose 6-phosphate (R00959, EC 5.4.2.2). Catalysed by phosphoglucomutase: B2K_00385.
D-Glucose => alpha-D-Glucose 6-phosphate. Protein N(pi)-phospho-L-histidine + D-Glucose <=> Protein histidine + alpha-D-Glucose 6-phosphate (R02738, EC 2.7.1.199). Catalysed by sugar PTS system EIIA component: B2K_31780; glucose PTS system EIICBA or EIICB component: B2K_01170, B2K_27390.
Salicin => Salicin 6-phosphate. Protein N(pi)-phospho-L-histidine + Salicin <=> Protein histidine + Salicin 6-phosphate (R04394, EC 2.7.1.-). Catalysed by sugar PTS system EIIA component: B2K_31780.
Salicin 6-phosphate => beta-D-Glucose 6-phosphate. Salicin 6-phosphate + H2O <=> Salicyl alcohol + beta-D-Glucose 6-phosphate (R05134, EC 3.2.1.86). Catalysed by 6-phospho-beta-glucosidase: B2K_14180.
Arbutin => Arbutin 6-phosphate. Protein N(pi)-phospho-L-histidine + Arbutin <=> Protein histidine + Arbutin 6-phosphate (R05132, EC 2.7.1.-). Catalysed by sugar PTS system EIIA component: B2K_31780.
Arbutin 6-phosphate => beta-D-Glucose 6-phosphate. Arbutin 6-phosphate + H2O <=> Hydroquinone + beta-D-Glucose 6-phosphate (R05133, EC 3.2.1.86). Catalysed by 6-phospho-beta-glucosidase: B2K_14180.

[Modules complete in this genome]
Glycolysis, core module involving three-carbon compounds (M00002)
Gluconeogenesis, oxaloacetate => fructose-6P (M00003)
Glycolysis (Embden-Meyerhof pathway), glucose => pyruvate (M00001)
Pyruvate oxidation, pyruvate => acetyl-CoA (M00307)
